1496.5993.PATRIC.KEGGprot.bhi (csbl/cdifficile_diet_interactions): Folate biosynthesis
Organism: an organism or community that the file does not name
12 reactions and 19 genes.
The model file names no subsystems; reactions are grouped by the subsystem or pathway that their identifiers have in BiGG, VMH, KEGG or MetaCyc, so a group may be only a fragment of its pathway.
Identifiers like ccoc:CCON33237_0885 are KEGG genes, often of other species, which seem to stand in for this genome's matching genes.

reaction | equation | compartment | EC | gene rule | PMID
Gtp 8,9-Hydrolase | H2O + GTP => Formamidopyrimidine nucleoside triphosphate + H+ | cytosol | 3.5.4.16 | ccoc:CCON33237_0885 or fva:FV113G1_34140 or cdf:CD630_14490 | -
Formamidopyrimidine Nucleoside Triphosphate Amidohydrolase | H2O + Formamidopyrimidine nucleoside triphosphate <=> 2,5-Diaminopyrimidine nucleoside triphosphate + Formate + H+ | cytosol | 3.5.4.16 | ccoc:CCON33237_0885 or fva:FV113G1_34140 or cdf:CD630_14490 | -
2,5-Diaminopyrimidine Nucleoside Triphosphate Mutase | 2,5-Diaminopyrimidine nucleoside triphosphate <=> 2,5-Diamino-6-(5'-triphosphoryl-3',4'-trihydroxy-2'-oxopentyl)- amino-4-oxopyrimidine | cytosol | 3.5.4.16 | ccoc:CCON33237_0885 or fva:FV113G1_34140 or cdf:CD630_14490 | -
2-Amino-4-Hydroxy-6-(Erythro-1,2,3-Trihydroxypropyl) Dihydropteridine Triphosphate Hydrolase | 2,5-Diamino-6-(5'-triphosphoryl-3',4'-trihydroxy-2'-oxopentyl)- amino-4-oxopyrimidine => 7,8-Dihydroneopterin 3'-triphosphate + H2O | cytosol | 3.5.4.16 | ccoc:CCON33237_0885 or fva:FV113G1_34140 or cdf:CD630_14490 | -
2-Amino-4-Hydroxy-6-(Erythro-1,2,3-Trihydroxypropyl) Dihydropteridine Triphosphate Phosphohydrolase (Alkaline Optimum) | 3 H2O + 7,8-Dihydroneopterin 3'-triphosphate => 3 Phosphate + 2 H+ + Dihydroneopterin | cytosol | 3.1.3.1 | llm:llmg_1854 or pmo:Pmob_1448 | -
Dihydroneopterin Aldolase | Dihydroneopterin <=> Glycolaldehyde + 6-hydroxymethyl dihydropterin | cytosol | 4.1.2.25 | cdc:CD196_1323 | -
2-amino-4-hydroxy-6-hydroxymethyldihydropteridine diphosphokinase | 6-hydroxymethyl dihydropterin + ATP <=> 2-Amino-4-hydroxy-6-hydroxymethyl-7-8-dihydropteridinediphosphate + AMP + 2 H+ | cytosol | 2.7.6.3 | cdf:CD630_14520 | -
(2-amino-4-hydroxy-7,8-dihydropteridin-6-yl)methyl-diphosphate:4-aminobenzoate 2-amino-4-hydroxydihydropteridine-6-methenyltransferase | ABEE + 2-Amino-4-hydroxy-6-hydroxymethyl-7-8-dihydropteridinediphosphate => PPi + Dihydropteroate | cytosol | 2.5.1.15 | pdc:CDIF630_01614 | -
7,8-dihydrofolate synthetase | Dihydropteroate + ATP + L-Glutamate => ADP + Phosphate + H+ + Dihydrofolate | cytosol | 6.3.2.12, 6.3.2.17 | erm:EYR00_09860 or cdf:CD630_32530 | -
Molybdenum Cofactor Biosynthesis Protein 1 | H2O + GTP => 8-amino-2,12,12-trihydroxy-4,4a,5a,6,9,10,11,11a,12,12a-decahydro-[1,3,2]dioxaphosphinino[4',5':5,6]pyrano[3,2-g]pteridine 2-oxide + PPi + H+ | cytosol | 4.1.99.18 | cdf:CD630_17130 or tphg:FUT81_11845 or mev:Metev_1605 or tba:TERMP_00930 or csep:CP523_15675 | -
Aminodeoxychorismate Synthase | L-Glutamine + Chorismate <=> L-Glutamate + ADC | cytosol | 2.6.1.85 | cdf:CD630_14450 or cdc:CD196_1318 | -
Aminodeoxychorismate Lyase | ADC => ABEE + Pyruvate + H+ | cytosol | 4.1.3.38 | cst:CLOST_1762 or cdf:CD630_14470 | -

Genes: cst:CLOST_1762, cdf:CD630_14470, ccoc:CCON33237_0885, fva:FV113G1_34140, cdf:CD630_14490, cdf:CD630_14520, cdf:CD630_17130, tphg:FUT81_11845, mev:Metev_1605, tba:TERMP_00930, csep:CP523_15675, cdc:CD196_1323, cdf:CD630_14450, cdc:CD196_1318, llm:llmg_1854, pmo:Pmob_1448, erm:EYR00_09860, cdf:CD630_32530, pdc:CDIF630_01614